Caulo (uditakankananonononono/mega27-02-virtual-cell): Oxidative Phosphorylation
Organism: an organism or community that the file does not name
26 reactions and 38 genes.
The model file names no subsystems; reactions are grouped by the subsystem or pathway that their identifiers have in BiGG, VMH, KEGG or MetaCyc, so a group may be only a fragment of its pathway.

- ADP [cytosol] + 4 H+ [periplasm] + Phosphate [cytosol] ⇌ ATP [cytosol] + H2O [cytosol] + 3 H+ [cytosol]. ATP synthase (four protons for one ATP) (periplasm) (EC 3.6.3.14), encoded by CCNA_03558 or CCNA_03560.
- 2 H+ [cytosol] + 0.5 O2 [cytosol] + Ubiquinol-8 [cytosol] → H2O [cytosol] + 2 H+ [extracellular space] + Ubiquinone-8 [cytosol]. Cytochrome oxidase bd (ubiquinol-8: 2 protons), encoded by CCNA_01850 or CCNA_02670 or (CCNA_00800 and CCNA_00801 and CCNA_01850).
- 2 H+ [cytosol] + 0.5 O2 [cytosol] + Ubiquinol-8 [cytosol] → H2O [cytosol] + 2 H+ [periplasm] + Ubiquinone-8 [cytosol]. Cytochrome oxidase bd (ubiquinol-8: 2 protons) (periplasm), encoded by CCNA_00801 or (CCNA_00800 and CCNA_00801) or (CCNA_00800 and CCNA_00801 and CCNA_00802).
- 4 H+ [cytosol] + 0.5 O2 [cytosol] + Ubiquinol-8 [cytosol] → H2O [cytosol] + 4 H+ [periplasm] + Ubiquinone-8 [cytosol]. Cytochrome oxidase bo3 (ubiquinol-8: 4 protons) (periplasm), encoded by (CCNA_01849 and CCNA_01850) or (CCNA_01848 and CCNA_01849 and CCNA_01850) or (CCNA_01849 and CCNA_01850 and CCNA_01851) or (CCNA_01848 and CCNA_01849 and CCNA_01850 and CCNA_01851).
- D-Glucose [periplasm] + H2O [periplasm] + Ubiquinone-8 [cytosol] → D-Gluconate [periplasm] + H+ [periplasm] + Ubiquinol-8 [cytosol]. Glucose dehydrogenase (ubiquinone-8 as acceptor) (periplasm), encoded by CCNA_01575.
- L-Lactate + Ubiquinone-8 → Pyruvate + Ubiquinol-8 in the cytosol. L-Lactate dehydrogenase (ubiquinone) (EC 1.1.2.3), encoded by CCNA_01209.
- H+ + NADH + Ubiquinone-8 → NAD+ + Ubiquinol-8 in the cytosol. NADH dehydrogenase (ubiquinone-8 ), encoded by CCNA_00205 or CCNA_00279 or CCNA_00833.
- 2-Demethylmenaquinone 8 + H+ + NADH → 2-Demethylmenaquinol 8 + NAD+ in the cytosol. NADH dehydrogenase (demethylmenaquinone-8 & 0 protons), encoded by CCNA_00205 or CCNA_00833 or CCNA_02022.
- H+ + NADPH + Ubiquinone-8 → NADP+ + Ubiquinol-8 in the cytosol. NADPH Quinone Reductase (Ubiquinone-8), encoded by CCNA_00279 or CCNA_02209 or CCNA_03875.
- NAD+ + NADPH → NADH + NADP+ in the cytosol. NAD transhydrogenase (EC 1.6.1.1, 1.6.1.2, 1.6.1.3), encoded by CCNA_03412 and CCNA_03414.
- ATP + Phosphate → ADP + Diphosphate in the cytosol. Polyphosphate kinase, encoded by CCNA_01782 or CCNA_03529.
- ATP + Diphosphate → ADP + Inorganic triphosphate in the cytosol. Polyphosphate kinase, encoded by CCNA_01782 or CCNA_03529.
- 2 O2 + Ubiquinol-8 → 2 H+ + 2 Superoxide anion + Ubiquinone-8 in the cytosol. Quinol monooxygenase (Ubiquinol-8), no gene assigned.
- FADH2 + Ubiquinone-8 → FAD + Ubiquinol-8 in the cytosol. Succinate dehyrdogenase, encoded by CCNA_00763 and CCNA_00764 and CCNA_01395.
- 2 H+ [periplasm] + NADH [cytosol] + NADP+ [cytosol] → 2 H+ [cytosol] + NAD+ [cytosol] + NADPH [cytosol]. NAD(P) transhydrogenase (periplasm) (EC 1.6.1.1), encoded by CCNA_03412 and CCNA_03414.
- H+ + NADPH + Oxidized thioredoxin → NADP+ + Reduced thioredoxin in the cytosol. Thioredoxin reductase (NADPH) (EC 1.6.4.5, 1.8.1.9), encoded by CCNA_00109 or CCNA_02964 or CCNA_03653 or (CCNA_02964 and CCNA_03653).
- 2 Ferricytochrome c C42H52FeN8O6S2 [cytosol] + 2 H+ [cytosol] + Ubiquinol-8 [cytosol] → 2 Ferrocytochrome c C42H53FeN8O6S2 [cytosol] + 2 H+ [periplasm] + Ubiquinone-8 [cytosol]. Ubiquinol   cytochrome c reductase, encoded by CCNA_00506.
- 2 Ferrocytochrome c C42H53FeN8O6S2 [cytosol] + 2 H+ [cytosol] + 0.5 O2 [cytosol] → 2 Ferricytochrome c C42H52FeN8O6S2 [cytosol] + H2O [cytosol] + 2 H+ [periplasm]. Cytochrome c oxidase aa3  2 protons1 electron    periplasm, encoded by CCNA_03518.
- 2 Ferrocytochrome c C42H53FeN8O6S2 [cytosol] + H+ [cytosol] + 0.5 O2 [cytosol] → 2 Ferricytochrome c C42H52FeN8O6S2 [cytosol] + H2O [cytosol] + H+ [periplasm]. Cytochrome c oxidase bb3  05 protons1 electron    periplasm, encoded by CCNA_01467 and CCNA_01468 and CCNA_01470.
- 2 H+ [cytosol] + Menaquinol 8 [cytosol] + 0.5 O2 [cytosol] → H2O [cytosol] + 2 H+ [periplasm] + Menaquinone 8 [cytosol]. Cytochrome oxidase bd (menaquinol-8: 2 protons) (periplasm), encoded by CCNA_00801 or (CCNA_00798 and CCNA_00799) or (CCNA_00800 and CCNA_00801).
- L-Lactate + Menaquinone 8 → Menaquinol 8 + Pyruvate in the cytosol. L-Lactate dehydrogenase (menaquinone) (EC 1.1.2.3), encoded by CCNA_01209.
- 2 H+ [cytosol] + Menaquinol 8 [cytosol] + Nitrate [cytosol] → H2O [cytosol] + 2 H+ [extracellular space] + Menaquinone 8 [cytosol] + Nitrite [cytosol]. Nitrate reductase (Menaquinol-8), encoded by CCNA_00653.
- H+ + Menaquinone 8 + NADH → Menaquinol 8 + NAD+ in the cytosol. NADH dehydrogenase (menaquinone-8 & 0 protons), encoded by CCNA_00205 or CCNA_00833 or CCNA_02022.
- Menaquinol 8 [cytosol] + Trithionate [periplasm] → 4 H+ [cytosol] + Menaquinone 8 [cytosol] + Sulfite [periplasm] + Thiosulfate [periplasm]. Trithionate Reductase, no gene assigned.
- H+ + Menaquinone 8 + NADPH → Menaquinol 8 + NADP+ in the cytosol. NADPH Quinone Reductase (Menaquinone-8), encoded by CCNA_00833.
- 5 H+ + 3 NADH + Nitrite → 2 H2O + 3 NAD+ + Ammonium in the cytosol. Nitrite Reductase (NADH) (EC 1.7.1.15, 1.7.1.4), encoded by CCNA_00651 and CCNA_00652.

Genes: CCNA_03558, CCNA_03560, CCNA_00506, CCNA_01850, CCNA_02670, CCNA_00800, CCNA_00801, CCNA_00798, CCNA_00799, CCNA_00802, CCNA_01849, CCNA_01848, CCNA_01851, CCNA_03518, CCNA_01467, CCNA_01468, CCNA_01470, CCNA_01575, CCNA_01209, CCNA_00205, CCNA_00833, CCNA_02022, CCNA_00279, CCNA_02209, CCNA_03875, CCNA_03412, CCNA_03414, CCNA_00653, CCNA_00651, CCNA_00652, CCNA_01782, CCNA_03529, CCNA_00763, CCNA_00764, CCNA_01395, CCNA_00109, CCNA_02964, CCNA_03653